lane121s003986_megahit (franciscozorrilla/soil_auxo): Tyrosine, Tryptophan, and Phenylalanine Metabolism
Organism: an organism or community that the file does not name
18 reactions and 12 genes.
The model file names no subsystems; reactions are grouped by the subsystem or pathway that their identifiers have in BiGG, VMH, KEGG or MetaCyc, so a group may be only a fragment of its pathway.

- 5-O-(1-Carboxyvinyl)-3-phosphoshikimate => Chorismate + Phosphate in the cytosol. Chorismate synthase (EC 4.2.3.5), encoded by k141_62_flag_0_multi_264_0199_len_759741_348. Rhea 21020, 21021; KEGG R01714; MetaNetX MNXR96709.
- Chorismate + L-Glutamine => Anthranilate + L-Glutamate + H+ + Pyruvate in the cytosol. Anthranilate synthase (EC 4.1.3.27), encoded by k141_30_flag_0_multi_267_9449_len_116503_72 and k141_68_flag_0_multi_264_9771_len_276970_46. Rhea 21732, 21733; KEGG R00986; MetaNetX MNXR95843.
- Anthranilate + 5-Phospho-alpha-D-ribose 1-diphosphate => Diphosphate + N-(5-Phospho-D-ribosyl)anthranilate in the cytosol. Anthranilate phosphoribosyltransferase (EC 2.4.2.18), no gene assigned. Rhea 11768, 11769; KEGG R01073; MetaNetX MNXR95842.
- N-(5-Phospho-D-ribosyl)anthranilate => 1-(2-Carboxyphenylamino)-1-deoxy-D-ribulose 5-phosphate in the cytosol. Phosphoribosylanthranilate isomerase (irreversible) (EC 5.3.1.24), no gene assigned. Rhea 21540, 21541; KEGG R03509; MetaNetX MNXR103156.
- 1-(2-Carboxyphenylamino)-1-deoxy-D-ribulose 5-phosphate + H+ => C'-(3-Indolyl)-glycerol 3-phosphate + CO2 + H2O in the cytosol. Indole-3-glycerol-phosphate synthase (EC 4.1.1.48), no gene assigned. Rhea 23476, 23477; KEGG R03508; MetaNetX MNXR100814.
- C'-(3-Indolyl)-glycerol 3-phosphate + L-Serine => Glyceraldehyde 3-phosphate + H2O + L-Tryptophan in the cytosol. Tryptophan synthase (indoleglycerol phosphate) (EC 4.2.1.20), encoded by k141_62_flag_0_multi_264_0199_len_759741_341. Rhea 10532, 10533; KEGG R02722; MetaNetX MNXR104343.
- H2O + L-Tryptophan <=> Indole + Ammonium + Pyruvate in the cytosol. Tryptophanase (L-tryptophan) (EC 4.1.99.1), no gene assigned. Rhea 19553, 19554; KEGG R00673; MetaNetX MNXR104941.
- 2-Oxoglutarate + L-Phenylalanine <=> L-Glutamate + Phenylpyruvate in the cytosol. Phenylalanine transaminase (EC 2.6.1.1, 2.6.1.5, 2.6.1.57, 2.6.1.9), encoded by k141_31_flag_0_multi_264_9521_len_66572_47 or k141_57_flag_0_multi_256_9665_len_387475_113 or k141_61_flag_0_multi_262_9609_len_80469_73 or k141_62_flag_0_multi_264_0199_len_759741_558 or k141_68_flag_0_multi_264_9771_len_276970_200. Rhea 25152, 25153; KEGG R00694; MetaNetX MNXR126234.
- 2-Oxoglutarate + L-Tyrosine <=> 3-(4-Hydroxyphenyl)pyruvate + L-Glutamate in the cytosol. Tyrosine transaminase (EC 2.6.1.1, 2.6.1.5, 2.6.1.57, 2.6.1.9), encoded by k141_57_flag_0_multi_256_9665_len_387475_113 or k141_61_flag_0_multi_262_9609_len_80469_73 or k141_62_flag_0_multi_264_0199_len_759741_558. Rhea 15093, 15094; KEGG R00734; MetaNetX MNXR105000.
- 3-(4-Hydroxyphenyl)pyruvate + L-Glutamate => 2-Oxoglutarate + L-Tyrosine in the cytosol. Tyrosine transaminase  irreversible (EC 2.6.1.1, 2.6.1.5, 2.6.1.57, 2.6.1.9), encoded by k141_68_flag_0_multi_264_9771_len_276970_200. Rhea 15093, 15094; KEGG R00734; MetaNetX MNXR105000.
- Chorismate => Prephenate in the cytosol. Chorismate mutase (EC 5.4.99.5), no gene assigned. Rhea 13897, 13898; KEGG R01715; MetaNetX MNXR96708.
- NADP+ + Prephenate => 3-(4-Hydroxyphenyl)pyruvate + CO2 + NADPH in the cytosol. Prephenate dehydrogenase  NADP (EC 1.3.1.13), no gene assigned. Rhea 21640, 21641; KEGG R01730; MetaNetX MNXR103122.
- H+ + Prephenate => CO2 + H2O + Phenylpyruvate in the cytosol. Prephenate dehydratase (EC 4.2.1.51, 4.2.1.91), no gene assigned. Rhea 21648, 21649; KEGG R01373; MetaNetX MNXR126086.
- D-Erythrose 4-phosphate + H2O + Phosphoenolpyruvate => 2-Dehydro-3-deoxy-D-arabino-heptonate 7-phosphate + Phosphate in the cytosol. 3-deoxy-D-arabino-heptulosonate 7-phosphate synthetase (EC 2.5.1.54), no gene assigned. Rhea 14717, 14718; KEGG R01826; MetaNetX MNXR97218.
- 2-Dehydro-3-deoxy-D-arabino-heptonate 7-phosphate => 3-Dehydroquinate + Phosphate in the cytosol. 3-dehydroquinate synthase (EC 4.2.3.4), encoded by k141_67_flag_1_multi_266_0000_len_248294_92. Rhea 21968, 21969; KEGG R03083; MetaNetX MNXR97447.
- 3-Dehydroquinate => 3-Dehydroshikimate + H2O in the cytosol. 3-dehydroquinate dehydratase, irreversible (EC 4.2.1.10), no gene assigned. Rhea 21096, 21097; KEGG R03084; MetaNetX MNXR97449.
- 3-Dehydroshikimate + H+ + NADPH <=> NADP+ + Shikimate in the cytosol. Shikimate dehydrogenase (EC 1.1.1.25, 1.1.1.282), encoded by k141_74_flag_0_multi_276_0000_len_471354_300. Rhea 17737, 17738; KEGG R02413; MetaNetX MNXR104378.
- ATP + Shikimate => ADP + H+ + Shikimate 5-phosphate in the cytosol. Shikimate kinase (EC 2.7.1.71), encoded by k141_67_flag_1_multi_266_0000_len_248294_93. Rhea 13121, 13122; KEGG R02412; MetaNetX MNXR104379.